One subsystem of Path2Models BMID000000141116, a genome-scale metabolic model of Thermotoga neapolitana (strain ATCC 49049 / DSM 4359 / NS-E): 26 reactions and 52 genes.
The model assigns no subsystems; reactions are grouped by the KEGG pathway of their KEGG reaction, so a group may be only a fragment of its pathway. Arrows are two-way because the pipeline did not curate directions.

reaction | equation | compartment | EC | gene rule | PMID
10-Formyltetrahydrofolate:L-methionyl-tRNA N-formyltransferase | (6S)-5,6,7,8-tetrahydrofolate + N-formylmethionyl-tRNA(fMet) <=> 10-formyltetrahydrofolate(2-) + Met-tRNA(Met) | intracellular | 2.1.2.9 | CTN_0142 | -
L-Methionine:tRNAMet ligase (AMP-forming) | H(+) + diphosphate(3-) + AMP + Met-tRNA(Met) <=> ATP + L-methionine zwitterion + tRNA(Met) | intracellular | 6.1.1.10 | CTN_1484 or MetaCyc_GJFG_1531_MONOMER | -
L-Cysteine:tRNA(Cys) ligase (AMP-forming) | H(+) + ATP + L-cysteine zwitterion + tRNA(Cys) <=> diphosphate(3-) + AMP + L-cysteinyl-tRNA(Cys) | intracellular | 6.1.1.16 | CTN_1083 or CTN_1865 or MetaCyc_GJFG_1916_MONOMER | -
L-glutamate:tRNA(Glu) ligase (AMP-forming) | ATP + L-glutamate + tRNA(Glu) <=> diphosphate(3-) + AMP + L-glutamyl-tRNA(Glu) | intracellular | 6.1.1.17, 6.1.1.24 | CTN_0811 or CTN_1240 or MetaCyc_GJFG_838_MONOMER or MetaCyc_GJFG_1283_MONOMER | -
Glu-tRNA(Gln):L-glutamine amido-ligase(ADP-forming) | H2O + ATP + L-glutamine zwitterion + L-glutamyl-tRNA(Glu) <=> 2 H(+) + ADP + L-glutamate + Gln-tRNA(Gln) + phosphate | intracellular | 6.3.5.7 | CTN_0434 or CTN_1299 or CTN_1300 or MetaCyc_GJFG_446_MONOMER or MetaCyc_GJFG_1344_MONOMER or MetaCyc_GJFG_1345_MONOMER | -
L-Glutamine:tRNA(Gln) ligase (AMP-forming) | H(+) + diphosphate(3-) + AMP + Gln-tRNA(Gln) <=> ATP + L-glutamine zwitterion + tRNA(Gln) | intracellular | 6.1.1.18 | - | -
Asp-tRNA(Asn):L-glutamine amido-ligase (ADP-forming) | H2O + ATP + L-glutamine zwitterion + L-aspartyl-tRNA(Asn) <=> 2 H(+) + ADP + L-glutamate + Asn-tRNA(Asn) + phosphate | intracellular | 6.3.5.6 | CTN_0434 or CTN_1299 or CTN_1300 or MetaCyc_GJFG_446_MONOMER | -
L-Asparagine:tRNA(Asn) ligase (AMP-forming) | H(+) + diphosphate(3-) + AMP + Asn-tRNA(Asn) <=> L-asparagine zwitterion + ATP + tRNA(Asn) | intracellular | 6.1.1.22 | - | -
L-Aspartate:tRNAAsp ligase (AMP-forming) | ATP + L-aspartate(1-) + tRNA(Asn) <=> diphosphate(3-) + AMP + L-aspartyl-tRNA(Asn) | intracellular | 6.1.1.-, 6.1.1.23 | - | -
L-Aspartate:tRNA(Asp) ligase (AMP-forming) | ATP + L-aspartate(1-) + tRNA(Asp) <=> diphosphate(3-) + AMP + L-aspartyl-tRNA(Asn) | intracellular | 6.1.1.12, 6.1.1.23 | CTN_1052 or MetaCyc_GJFG_1084_MONOMER | -
L-Isoleucine:tRNA(Ile) ligase (AMP-forming) | H(+) + diphosphate(3-) + AMP + L-isoleucyl-tRNA(Ile) <=> L-isoleucine zwitterion + ATP + tRNA(Ile) | intracellular | 6.1.1.5 | CTN_1230 or MetaCyc_GJFG_1273_MONOMER | -
L-Histidine:tRNA(His) ligase (AMP-forming) | H(+) + diphosphate(3-) + AMP + L-histidyl-tRNA(His) <=> L-histidine zwitterion + ATP + tRNA(His) | intracellular | 6.1.1.21 | CTN_1478 or CTN_1523 or MetaCyc_GJFG_1525_MONOMER | -
L-Phenylalanine:tRNA(Ala) ligase (AMP-forming) | H(+) + diphosphate(3-) + AMP + L-phenylalanyl-tRNA(Phe) <=> ATP + tRNA(Phe) + L-phenylalanine | intracellular | 6.1.1.20 | CTN_1754 or CTN_1755 or MetaCyc_GJFG_1802_MONOMER or MetaCyc_GJFG_1803_MONOMER | -
L-Arginine:tRNA(Arg) ligase (AMP-forming) | 2 H(+) + diphosphate(3-) + AMP + Arg-tRNA(Arg) <=> ATP + L-argininium(1+) + tRNA(Arg) | intracellular | 6.1.1.19 | CTN_1475 or MetaCyc_GJFG_1522_MONOMER | -
glycine:tRNA(Gly) ligase (AMP-forming) | H(+) + diphosphate(3-) + AMP + glycyl-tRNA(Gly) <=> glycine + ATP + tRNA(Gly) | intracellular | 6.1.1.14 | CTN_0468 or CTN_0469 or MetaCyc_GJFG_480_MONOMER or MetaCyc_GJFG_481_MONOMER | -
L-Serine:tRNA(Ser) ligase (AMP-forming) | H(+) + diphosphate(3-) + AMP + L-seryl-tRNA(Ser) <=> ATP + L-serine + tRNA(Ser) | intracellular | 6.1.1.11 | CTN_1212 or MetaCyc_GJFG_1253_MONOMER | -
L-serine:tRNASec ligase (AMP-forming) | H(+) + ATP + L-serine + tRNA(Sec) <=> diphosphate(3-) + AMP + L-seryl-tRNA(Sec) | intracellular | 6.1.1.11 | CTN_1212 or MetaCyc_GJFG_1253_MONOMER | -
L-Valine:tRNAVal ligase (AMP-forming) | H(+) + diphosphate(3-) + AMP + L-valyl-tRNA(Val) <=> L-valine zwitterion + ATP + tRNA(Val) | intracellular | 6.1.1.9 | CTN_0749 or MetaCyc_GJFG_776_MONOMER | -
L-Alanine:tRNA(Ala) ligase (AMP-forming) | H(+) + diphosphate(3-) + AMP + Ala-tRNA(Ala) <=> ATP + L-alanine zwitterion + tRNA(Ala) | intracellular | 6.1.1.7 | CTN_1195 or MetaCyc_GJFG_953_MONOMER or MetaCyc_GJFG_1234_MONOMER | -
L-Lysine:tRNALys ligase (AMP-forming) | H(+) + ATP + L-lysinium(1+) + MNXM95609 <=> diphosphate(3-) + AMP + L-lysyl-tRNA(Lys) | intracellular | 6.1.1.6 | CTN_0893 or MetaCyc_GJFG_923_MONOMER | -
L-Leucine:tRNA(Leu) ligase (AMP-forming) | H(+) + diphosphate(3-) + AMP + Leu-tRNA(Leu) <=> L-leucine zwitterion + ATP + tRNA(Leu) | intracellular | 6.1.1.4 | CTN_0519 or MetaCyc_GJFG_545_MONOMER | -
L-Threonine:tRNA(Thr) ligase (AMP-forming) | H(+) + diphosphate(3-) + AMP + L-threonyl-tRNA(Thr) <=> L-threonine zwitterion + ATP + tRNA(Thr) | intracellular | 6.1.1.3 | CTN_1844 or MetaCyc_GJFG_1895_MONOMER | -
L-Tryptophan -tRNA(Trp) ligase (AMP-forming) | H(+) + diphosphate(3-) + AMP + L-tryptophyl-tRNA(Trp) <=> ATP + tRNA(Trp) + L-tryptophan zwitterion | intracellular | 6.1.1.2 | CTN_0179 or MetaCyc_GJFG_180_MONOMER | -
L-Tyrosine:tRNA(Tyr) ligase (AMP-forming) | H(+) + diphosphate(3-) + AMP + L-tyrosyl-tRNA(Tyr) <=> ATP + L-tyrosine zwitterion + tRNA(Tyr) | intracellular | 6.1.1.1 | CTN_0193 or MetaCyc_GJFG_197_MONOMER | -
L-proline:tRNA(Pro) ligase (AMP-forming) | H(+) + diphosphate(3-) + AMP + L-prolyl-tRNA(Pro) <=> L-proline + ATP + tRNA(Pro) | intracellular | 6.1.1.15 | CTN_0157 or MetaCyc_GJFG_158_MONOMER | -
L-Glutamate:tRNA(Gln) ligase (AMP-forming) | H(+) + ATP + tRNA(Gln) + L-glutamate <=> diphosphate(3-) + AMP + L-glutamyl-tRNA(Glu) | intracellular | 6.1.1.24 | CTN_1240 or MetaCyc_GJFG_1283_MONOMER | -

Subsystem: Aminoacyl-tRNA biosynthesis